1263010.0 (lanl/friendlyNets): Reactions with no subsystem (part 1 of 2)
Organism: Firmicutes bacterium CAG:227
203 reactions and 185 genes.

1. DNA replication (rxn13783_c0)
   -> DNA replication  (cytosol)
   Genes: (CDC93119.1 and CDC91787.1 and (CDC92652.1 or CDC91298.1 or CDC91893.1) and CDC94687.1 and CDC94210.1 and CDC94656.1 and (CDC91378.1 or CDC94083.1) and CDC91606.1 and CDC92616.1 and CDC94654.1 and CDC94209.1 and CDC94660.1 and CDC91830.1 and CDC94490.1 and CDC94325.1) or CDC92022.1 or CDC93066.1 or CDC91680.1

2. biomass (bio1)
   0.00719528 Siroheme + 0.00719528 Mn2+ + 0.00309563 Stearoyllipoteichoic acid (n=24), linked, unsubstituted + 0.00309563 Stearoyllipoteichoic acid (n=24), linked, glucose substituted + 0.0251172 phosphatidylethanolamine dioctadecanoyl + 0.00719528 Heme + 0.00309563 Stearoyllipoteichoic acid (n=24), linked, N-acetyl-D-glucosamine + 0.00309563 tcam + 0.00309563 Stearoyllipoteichoic acid (n=24), linked, D-alanine substituted + 0.00719528 2-Demethylmenaquinone 8 + 0.0116907 dGTP + 0.00719528 S-Adenosyl-L-methionine + 0.409331 Glycine + 0.176189 L-Phenylalanine + RNA transcription + Protein biosynthesis + 0.161028 L-Proline + 0.00719528 Calomide + 0.00719528 Tetrahydrofolate + 0.00719528 FAD + 0.0544956 L-Tryptophan + 0.0151845 TTP + 0.0424026 GTP + 0.00309563 glycerol teichoic acid (n=45), linked, unsubstituted + 0.11104 L-Tyrosine + 0.0251172 Phosphatidylglycerol dioctadecanoyl + 0.186842 L-Threonine + 0.267561 L-Alanine + 0.00719528 Sulfate + 0.0261242 CTP + 0.261005 L-Glutamine + 41.2914 ATP + 0.00719528 NADP + 0.056954 L-Cysteine + 0.00719528 Fe2+ + 0.00719528 BIOT + 0.193398 L-Arginine + 0.00719528 Putrescine + 0.34746 L-Leucine + 0.00719528 UDP-N-acetylglucosamine + 0.0251172 Stearoylcardiolipin (B. subtilis) + 0.00719528 CoA + 0.00719528 ACP + 0.00719528 Spermidine + 0.148326 L-Aspartate + 0.00719528 TPP + 0.00309563 glycerol teichoic acid (n=45), linked, D-ala substituted + 0.00719528 Mg + 0.00309563 Bactoprenyl diphosphate + 0.00719528 NAD + DNA replication + 0.261005 L-Glutamate + 0.00309563 Peptidoglycan polymer (n subunits) + 0.0151845 dATP + 0.00719528 FMN + 0.00719528 Ca2+ + 0.00719528 K+ + 0.216753 L-Serine + 0.00719528 GSH + 0.00719528 Zn2+ + 0.00719528 Menaquinone 8 + 0.307716 L-Valine + 0.148326 L-Asparagine + 41.257 H+ + 0.0819482 L-Histidine + 0.113498 L-Methionine + 0.00719528 Cl- + 0.0116907 dCTP + 0.00719528 Riboflavin + 0.270429 L-Isoleucine + 0.0282247 UTP + 0.00719528 5-Methyltetrahydrofolate + 0.00719528 fe3 + 0.323695 L-Lysine + 0.00719528 10-Formyltetrahydrofolate + 0.00309563 glycerol teichoic acid (n=45), linked, glucose substituted + 0.00719528 Ubiquinone-8 + 0.00719528 Co2+ + 0.00719528 Cu2+ + 0.00719528 Pyridoxal phosphate -> 0.00719528 apo-ACP + 0.00719528 Dimethylbenzimidazole + Biomass + 0.00719528 Cobinamide + 41.2498 Phosphate + 41.257 ADP + 0.0123825 Peptidoglycan polymer (n-1 subunits) + 45.354 H2O + 0.184897 PPi  (cytosol)

3. Teichoic acid (glucose substituted) export (rxn10195_c0), EC 3.6.3.40
   Prenol-45n teichoic acid-glucose substituted + Peptidoglycan polymer (n-1 subunits) <-> glycerol teichoic acid (n=45), linked, glucose substituted + H+ + Undecaprenylphosphate  (cytosol)
   Genes: CDC91585.1 and CDC91584.1

4. Teichoic acid (unsubstituted) export (rxn10194_c0), EC 3.6.3.40
   Prenol-45n teichoic acid + Peptidoglycan polymer (n-1 subunits) <-> glycerol teichoic acid (n=45), linked, unsubstituted + H+ + Undecaprenylphosphate  (cytosol)
   Genes: CDC91585.1 and CDC91584.1

5. Teichoic acid (D-alanine substituted) export (rxn10196_c0), EC 3.6.3.40
   Prenol-45n teichoic acid-alanine substituted + Peptidoglycan polymer (n-1 subunits) <-> glycerol teichoic acid (n=45), linked, D-ala substituted + H+ + Undecaprenylphosphate  (cytosol)
   Genes: CDC91585.1 and CDC91584.1

6. Peptidoglycan subunit synthesis (rxn10199_c0)
   Undecaprenyl-diphospho-N-acetylmuramoyl--N-acetylglucosamine-L-ala-D-glu-meso-2-6-diaminopimeloyl-D-ala-D-ala + Peptidoglycan polymer (n-1 subunits) <-> Bactoprenyl diphosphate + Peptidoglycan polymer (n subunits)  (cytosol)
   Genes: CDC91438.1

7. aminopeptidase (rxn12637_c0), EC 3.4.13.18
   gly-asp-L + H2O <-> Glycine + L-Aspartate  (cytosol)
   Genes: CDC94591.1 or CDC91713.1

8. Gly-Phe aminopeptidase (rxn12846_c0), EC 3.4.11.2
   Gly-Phe + H2O <-> L-Phenylalanine + Glycine  (cytosol)
   Genes: CDC94591.1 or CDC91713.1

9. aminopeptidase (rxn12641_c0), EC 3.4.13.18
   L-alanylglycine + H2O <-> L-Alanine + Glycine  (cytosol)
   Genes: CDC94591.1 or CDC91713.1

10. Gly-Try aminopeptidase (rxn12847_c0), EC 3.4.11.2
   Gly-Tyr + H2O <-> L-Tyrosine + Glycine  (cytosol)
   Genes: CDC94591.1 or CDC91713.1

11. aminopeptidase (rxn12646_c0), EC 3.4.13.18
   Gly-Gln + H2O <-> Glycine + L-Glutamine  (cytosol)
   Genes: CDC94591.1 or CDC91713.1

12. Gly-Cys aminopeptidase (rxn12844_c0), EC 3.4.11.2
   Gly-Cys + H2O <-> Glycine + L-Cysteine  (cytosol)
   Genes: CDC94591.1 or CDC91713.1

13. methionyl aminopeptidase (rxn12634_c0)
   gly-glu-L + H2O <-> L-Glutamate + Glycine  (cytosol)
   Genes: CDC94591.1 or CDC91713.1

14. 10-Formyltetrahydrofolate:L-glutamate ligase (ADP-forming) (rxn01210_c0), EC 6.3.2.12, 6.3.2.17
   10-Formyltetrahydrofolate + ATP + L-Glutamate -> 10-Formyl-THF-L-glutamate + ADP + Phosphate + H+  (cytosol)
   Genes: (CDC93065.1 or CDC91758.1) and (CDC93065.1 or CDC91758.1)

15. methionyl aminopeptidase (rxn12640_c0)
   ala-L-glu-L + H2O <-> L-Glutamate + L-Alanine  (cytosol)
   Genes: CDC94591.1 or CDC91713.1

16. methionyl aminopeptidase (rxn12644_c0)
   ala-L-Thr-L + H2O <-> L-Threonine + L-Alanine  (cytosol)
   Genes: CDC94591.1 or CDC91713.1

17. aminopeptidase (rxn12639_c0), EC 3.4.13.18
   Ala-Gln + H2O <-> L-Alanine + L-Glutamine  (cytosol)
   Genes: CDC94591.1 or CDC91713.1

18. aminopeptidase (rxn12633_c0), EC 3.4.13.18
   ala-L-asp-L + H2O <-> L-Alanine + L-Aspartate  (cytosol)
   Genes: CDC94591.1 or CDC91713.1

19. aminopeptidase (rxn12642_c0), EC 3.4.13.18
   Ala-His + H2O <-> L-Alanine + L-Histidine  (cytosol)
   Genes: CDC94591.1 or CDC91713.1

20. methionyl aminopeptidase (rxn12636_c0)
   met-L-ala-L + H2O + H+ <-> L-Alanine + L-Methionine  (cytosol)
   Genes: CDC94591.1 or CDC91713.1

21. aminopeptidase (rxn12635_c0), EC 3.4.13.18
   Gly-Met + H2O <-> Glycine + L-Methionine  (cytosol)
   Genes: CDC94591.1 or CDC91713.1

22. Gly-Leu aminopeptidase (rxn12845_c0), EC 3.4.11.2
   Gly-Leu + H2O <-> Glycine + L-Leucine  (cytosol)
   Genes: CDC94591.1 or CDC91713.1

23. methionyl aminopeptidase (rxn12645_c0)
   gly-asn-L + H2O <-> Glycine + L-Asparagine  (cytosol)
   Genes: CDC94591.1 or CDC91713.1

24. Lysophospholipase L1 (2-acylglycerophosphoethanolamine, n-C16:1) (periplasm) (rxn08807_c0), EC 3.1.1.5
   1-Acyl-sn-glycero-3-phosphoethanolamine hexadec-9-enoyl + H2O <-> Glycerophosphoethanolamine + hexadecenoate + H+  (cytosol)
   Genes: CDC93084.1

25. Lysophospholipase L2 (2-acylglycerophosphoethanolamine, n-C12:0) (rxn08838_c0), EC 3.1.1.5
   2-Acyl-sn-glycero-3-phosphoethanolamine dodecanoyl + H2O <-> H+ + Glycerophosphoethanolamine + ddca  (cytosol)
   Genes: CDC93084.1

26. Lysophospholipase L1 (2-acylglycerophosphoethanolamine, n-C18:1) (periplasm) (rxn08809_c0), EC 3.1.1.5
   L-2-Lysophosphatidylethanolamine + H2O <-> H+ + Glycerophosphoethanolamine + octadecenoate  (cytosol)
   Genes: CDC93084.1

27. Lysophospholipase L2 (2-acylglycerophosphoethanolamine, n-C16:0) (rxn08841_c0), EC 3.1.1.5
   2-Acyl-sn-glycero-3-phosphoethanolamine (n-C16:0) + H2O <-> Palmitate + H+ + Glycerophosphoethanolamine  (cytosol)
   Genes: CDC93084.1

28. Lysophospholipase L1 (2-acylglycerophosphotidate, n-C16:0) (periplasm) (rxn08799_c0), EC 3.1.1.5
   1-hexadecanoyl-sn-glycerol 3-phosphate + H2O <-> 2 H+ + Glycerol-3-phosphate + Palmitate  (cytosol)
   Genes: CDC93084.1

29. isopentadecanoyl-CDPdiacylglycerol:sn-glycerol-3-phosphate 3-phosphatidyltransferase (rxn10262_c0), EC 2.7.8.5
   Glycerol-3-phosphate + CDP-1,2-diisopentadecanoylglycerol <-> Diisopentadecanoylphosphatidylglycerophosphate + CMP  (cytosol)
   Genes: CDC91839.1

30. Lysophospholipase L2 (2-acylglycerophosphotidate, n-C12:0) (rxn08817_c0), EC 3.1.1.5
   2-dodecanoyl-sn-glycerol 3-phosphate + H2O <-> ddca + 2 H+ + Glycerol-3-phosphate  (cytosol)
   Genes: CDC93084.1

31. Lysophospholipase L1 (2-acylglycerophosphotidate, n-C12:0) (periplasm) (rxn08796_c0), EC 3.1.1.5
   1-dodecanoyl-sn-glycerol 3-phosphate + H2O <-> H+ + Glycerol-3-phosphate + ddca  (cytosol)
   Genes: CDC93084.1

32. Lysophospholipase L2 (2-acylglycerophosphotidate, n-C18:1) (rxn08823_c0), EC 3.1.1.5
   2-octadec-11-enoyl-sn-glycerol 3-phosphate + H2O <-> octadecenoate + 2 H+ + Glycerol-3-phosphate  (cytosol)
   Genes: CDC93084.1

33. Lysophospholipase L1 (2-acylglycerophosphotidate, n-C18:1) (periplasm) (rxn08802_c0), EC 3.1.1.5
   1-octadec-11-enoyl-sn-glycerol 3-phosphate + H2O <-> 2 H+ + Glycerol-3-phosphate + octadecenoate  (cytosol)
   Genes: CDC93084.1

34. anteisopentadecanoyl-CDPdiacylglycerol:sn-glycerol-3-phosphate 3-phosphatidyltransferase (rxn10263_c0), EC 2.7.8.5
   CDP-1,2-dianteisopentadecanoylglycerol + Glycerol-3-phosphate <-> Dianteisopentadecanoylphosphatidylglycerophosphate + CMP  (cytosol)
   Genes: CDC91839.1

35. Phosphatidylglycerol synthase (n-C16:0) (rxn09111_c0), EC 2.7.8.5
   CDP-1,2-dihexadecanoylglycerol + Glycerol-3-phosphate <-> Phosphatidylglycerophosphate dihexadecanoyl + CMP  (cytosol)
   Genes: CDC91839.1

36. Phosphatidylglycerol synthase (n-C18:1) (rxn09114_c0), EC 2.7.8.5
   CDP-1,2-dioctadec-11-enoylglycerol + Glycerol-3-phosphate <-> Phosphatidylglycerophosphate dioctadec-11-enoyl + CMP  (cytosol)
   Genes: CDC91839.1

37. Lysophospholipase L2 (2-acylglycerophosphotidate, n-C18:0) (rxn08822_c0), EC 3.1.1.5
   2-octadecanoyl-sn-glycerol 3-phosphate + H2O <-> ocdca + 2 H+ + Glycerol-3-phosphate  (cytosol)
   Genes: CDC93084.1

38. Lysophospholipase L1 (2-acylglycerophosphotidate, n-C18:0) (periplasm) (rxn08801_c0), EC 3.1.1.5
   1-octadecanoyl-sn-glycerol 3-phosphate + H2O <-> H+ + Glycerol-3-phosphate + ocdca  (cytosol)
   Genes: CDC93084.1

39. isohexadecanoyl-CDPdiacylglycerol:sn-glycerol-3-phosphate 3-phosphatidyltransferase (rxn10264_c0), EC 2.7.8.5
   Glycerol-3-phosphate + CDP-1,2-diisohexadecanoylglycerol <-> Diisohexadecanoylphosphatidylglycerophosphate + CMP  (cytosol)
   Genes: CDC91839.1

40. Lysophospholipase L2 (2-acylglycerophosphotidate, n-C16:1) (rxn08821_c0), EC 3.1.1.5
   2-hexadec-9-enoyl-sn-glycerol 3-phosphate + H2O <-> 2 H+ + Glycerol-3-phosphate + hexadecenoate  (cytosol)
   Genes: CDC93084.1

41. glycerol-3-phosphate acyltransferase (C12:0) (rxn08546_c0), EC 2.3.1.15
   Glycerol-3-phosphate + Dodecanoyl-ACP -> ACP + 1-dodecanoyl-sn-glycerol 3-phosphate  (cytosol)
   Genes: CDC91832.1 or CDC92598.1

42. acyl-[acyl-carrier-protein] synthetase  (n-C16:1) (rxn08017_c0), EC 6.2.1.20
   ATP + ACP + hexadecenoate -> Hexadecenoyl-ACP + PPi + AMP + 2 H+  (cytosol)
   Genes: CDC91832.1 or CDC92598.1

43. laurate-[acyl-carrier-protein] ligase (rxn08020_c0), EC 6.2.1.20
   ATP + ddca + ACP -> PPi + AMP + H+ + Dodecanoyl-ACP  (cytosol)
   Genes: CDC91832.1 or CDC92598.1

44. acyl-[acyl-carrier-protein] synthetase  (n-C14:1) (rxn08015_c0), EC 6.2.1.20
   ATP + ACP + tetradecenoate -> PPi + AMP + 2 H+ + Tetradecenoyl-ACP  (cytosol)
   Genes: CDC91832.1 or CDC92598.1

45. glycerol-3-phosphate acyltransferase (C14:1) (rxn08548_c0), EC 2.3.1.15
   Tetradecenoyl-ACP + 2 H+ + Glycerol-3-phosphate -> ACP + 1-tetradec-7-enoyl-sn-glycerol 3-phosphate  (cytosol)
   Genes: CDC91832.1 or CDC92598.1

46. Lysophospholipase L1 (2-acylglycerophosphotidate, n-C14:1) (periplasm) (rxn08798_c0), EC 3.1.1.5
   1-tetradec-7-enoyl-sn-glycerol 3-phosphate + H2O -> tetradecenoate + 2 H+ + Glycerol-3-phosphate  (cytosol)
   Genes: CDC93084.1

47. Phosphatidylglycerol synthase (n-C18:0) (rxn09113_c0), EC 2.7.8.5
   Glycerol-3-phosphate + CDP-1,2-dioctadecanoylglycerol <-> Phosphatidylglycerophosphate dioctadecanoyl + CMP  (cytosol)
   Genes: CDC91839.1

48. phosphatidylglycerol phosphate phosphatase (n-C18:0) (rxn09106_c0), EC 3.1.3.27
   H2O + Phosphatidylglycerophosphate dioctadecanoyl -> Phosphate + H+ + Phosphatidylglycerol dioctadecanoyl  (cytosol)

49. stearoyl-cardiolipin synthase (rxn10336_c0)
   2 Phosphatidylglycerol dioctadecanoyl <-> Glycerol + Stearoylcardiolipin (B. subtilis)  (cytosol)
   Genes: CDC93369.1

50. isoheptadecanoyl-cardiolipin synthase (rxn10337_c0)
   2 Diisoheptadecanoylphosphatidylglycerol <-> Isoheptadecanoylcardiolipin (B. subtilis) + Glycerol  (cytosol)
   Genes: CDC93369.1

51. anteisoheptadecanoyl-cardiolipin synthase (rxn10338_c0)
   2 Dianteisoheptadecanoylphosphatidylglycerol <-> Anteisoheptadecanoylcardiolipin (B. subtilis) + Glycerol  (cytosol)
   Genes: CDC93369.1

52. myristoyl-cardiolipin synthase (rxn10335_c0)
   2 Phosphatidylglycerol ditetradecanoyl <-> Myristoylcardiolipin (B. subtilis) + Glycerol  (cytosol)
   Genes: CDC93369.1

53. isohexadecanoyl-cardiolipin synthase (rxn10342_c0)
   2 Diisohexadecanoylphosphatidylglycerol <-> Isohexadecanoylcardiolipin (B. subtilis) + Glycerol  (cytosol)
   Genes: CDC93369.1

54. isopentadecanoyl-cardiolipin synthase (rxn10340_c0)
   2 Diisopentadecanoylphosphatidylglycerol <-> Isopentadecanoylcardiolipin (B. subtilis) + Glycerol  (cytosol)
   Genes: CDC93369.1

55. palmitoyl-cardiolipin synthase (rxn10334_c0)
   2 Phosphatidylglycerol dihexadecanoyl <-> Palmitoylcardiolipin (B. subtilis) + Glycerol  (cytosol)
   Genes: CDC93369.1

56. isotetradecanoyl-cardiolipin synthase (rxn10339_c0)
   2 Diisotetradecanoylphosphatidylglycerol <-> Isotetradecanoylcardiolipin (B. subtilis) + Glycerol  (cytosol)
   Genes: CDC93369.1

57. anteisopentadecanoyl-cardiolipin synthase (rxn10341_c0)
   2 Dianteisopentadecanoylphosphatidylglycerol <-> Anteisopentadecanoylcardiolipin (B. subtilis) + Glycerol  (cytosol)
   Genes: CDC93369.1

58. Lysophospholipase L2 (2-acylglycerophosphotidate, n-C16:0) (rxn08820_c0), EC 3.1.1.5
   2-hexadecanoyl-sn-glycerol 3-phosphate + H2O <-> 2 H+ + Glycerol-3-phosphate + Palmitate  (cytosol)
   Genes: CDC93084.1

59. Phosphatidylglycerol synthase (n-C14:1) (rxn09110_c0), EC 2.7.8.5
   Glycerol-3-phosphate + CDP-1,2-ditetradec-7-enoylglycerol <-> Phosphatidylglycerophosphate ditetradec-7-enoyl + CMP  (cytosol)
   Genes: CDC91839.1

60. Lysophospholipase L2 (2-acylglycerophosphotidate, n-C14:0) (rxn08818_c0), EC 3.1.1.5
   2-tetradecanoyl-sn-glycerol 3-phosphate + H2O <-> 2 H+ + Glycerol-3-phosphate + Myristic acid  (cytosol)
   Genes: CDC93084.1

61. Glycerophosphodiester phosphodiesterase (Glycerophosphoserine) (rxn08668_c0), EC 3.1.4.46
   Glycerophosphoserine + H2O <-> L-Serine + H+ + Glycerol-3-phosphate  (cytosol)
   Genes: CDC94642.1 or CDC92599.1

62. Phosphatidylserine syntase (n-C18:0) (rxn09210_c0), EC 2.7.8.8
   L-Serine + CDP-1,2-dioctadecanoylglycerol -> CMP + 2 H+ + phosphatidylserine dioctadecanoyl  (cytosol)

63. Phosphatidylserine decarboxylase (n-C18:0) (rxn09202_c0), EC 4.1.1.65
   phosphatidylserine dioctadecanoyl + 2 H+ -> CO2 + phosphatidylethanolamine dioctadecanoyl  (cytosol)

64. anteisoheptadecanoyl-CDPdiacylglycerol:sn-glycerol-3-phosphate 3-phosphatidyltransferase (rxn10260_c0), EC 2.7.8.5
   Glycerol-3-phosphate + CDP-1,2-dianteisoheptadecanoylglycerol <-> Dianteisoheptadecanoylphosphatidylglycerophosphate + CMP  (cytosol)
   Genes: CDC91839.1

65. Phosphatidylglycerol synthase (n-C14:0) (rxn09109_c0), EC 2.7.8.5
   CDP-1,2-ditetradecanoylglycerol + Glycerol-3-phosphate <-> Phosphatidylglycerophosphate ditetradecanoyl + CMP  (cytosol)
   Genes: CDC91839.1

66. isoheptadecanoyl-CDPdiacylglycerol:sn-glycerol-3-phosphate 3-phosphatidyltransferase (rxn10259_c0), EC 2.7.8.5
   CDP-1,2-diisoheptadecanoylglycerol + Glycerol-3-phosphate <-> Diisoheptadecanoylphosphatidylglycerophosphate + CMP  (cytosol)
   Genes: CDC91839.1

67. glycerol-3-phosphate acyltransferase (C16:0) (rxn08549_c0), EC 2.3.1.15
   Palmitoyl-ACP + 2 H+ + Glycerol-3-phosphate -> ACP + 1-hexadecanoyl-sn-glycerol 3-phosphate  (cytosol)
   Genes: CDC91832.1 or CDC92598.1

68. Lysophospholipase L1 (2-acylglycerophosphotidate, n-C16:1) (periplasm) (rxn08800_c0), EC 3.1.1.5
   1-hexadec-9-enoyl-sn-glycerol 3-phosphate + H2O <-> 2 H+ + Glycerol-3-phosphate + hexadecenoate  (cytosol)
   Genes: CDC93084.1

69. isotetradecanoyl-CDPdiacylglycerol:sn-glycerol-3-phosphate 3-phosphatidyltransferase (rxn10261_c0), EC 2.7.8.5
   Glycerol-3-phosphate + CDP-1,2-diisotetradecanoylglycerol <-> Diisotetradecanoylphosphatidylglycerophosphate + CMP  (cytosol)
   Genes: CDC91839.1

70. Lysophospholipase L1 (2-acylglycerophosphotidate, n-C14:0) (periplasm) (rxn08797_c0), EC 3.1.1.5
   H2O + 1-tetradecanoyl-sn-glycerol 3-phosphate <-> H+ + Glycerol-3-phosphate + Myristic acid  (cytosol)
   Genes: CDC93084.1

71. Phosphatidylglycerol synthase (n-C12:0) (rxn09108_c0), EC 2.7.8.5
   Glycerol-3-phosphate + CDP-1,2-didodecanoylglycerol <-> Phosphatidylglycerophosphate didodecanoyl + CMP  (cytosol)
   Genes: CDC91839.1

72. Phosphatidylglycerol synthase (n-C16:1) (rxn09112_c0), EC 2.7.8.5
   Glycerol-3-phosphate + CDP-1,2-dihexadec-9-enoylglycerol <-> Phosphatidylglycerophosphate dihexadec-9-enoyl + CMP  (cytosol)
   Genes: CDC91839.1

73. Lysophospholipase L2 (2-acylglycerophosphoethanolamine, n-C14:0) (rxn08839_c0), EC 3.1.1.5
   2-Acyl-sn-glycero-3-phosphoethanolamine tetradecanoyl + H2O <-> Myristic acid + H+ + Glycerophosphoethanolamine  (cytosol)
   Genes: CDC93084.1

74. Lysophospholipase L2 (2-acylglycerophosphoethanolamine, n-C18:1) (rxn08844_c0), EC 3.1.1.5
   2-Acyl-sn-glycero-3-phosphoethanolamine octadec-11-enoyl + H2O <-> H+ + Glycerophosphoethanolamine + octadecenoate  (cytosol)
   Genes: CDC93084.1

75. Lysophospholipase L2 (2-acylglycerophosphoethanolamine, n-C18:0) (rxn08843_c0), EC 3.1.1.5
   2-Acyl-sn-glycero-3-phosphoethanolamine (n-C18:0) + H2O <-> H+ + Glycerophosphoethanolamine + ocdca  (cytosol)
   Genes: CDC93084.1

76. Lysophospholipase L1 (2-acylglycerophosphoethanolamine, n-C14:0) (periplasm) (rxn08804_c0), EC 3.1.1.5
   1-Acyl-sn-glycero-3-phosphoethanolamine tetradecanoyl + H2O <-> H+ + Glycerophosphoethanolamine + Myristic acid  (cytosol)
   Genes: CDC93084.1

77. Lysophospholipase L1 (2-acylglycerophosphoethanolamine, n-C12:0) (periplasm) (rxn08803_c0), EC 3.1.1.5
   1-Acyl-sn-glycero-3-phosphoethanolamine dodecanoyl + H2O <-> H+ + Glycerophosphoethanolamine + ddca  (cytosol)
   Genes: CDC93084.1

78. Lysophospholipase L1 (2-acylglycerophosphoethanolamine, n-C16:0) (periplasm) (rxn08806_c0), EC 3.1.1.5
   1-Acyl-sn-glycero-3-phosphoethanolamine hexadecanoyl + H2O <-> H+ + Palmitate + Glycerophosphoethanolamine  (cytosol)
   Genes: CDC93084.1

79. Lysophospholipase L1 (2-acylglycerophosphoglycerol, n-C16:0) (periplasm) (rxn08813_c0), EC 3.1.1.5
   1-Acyl-sn-glycero-3-phosphoglycerol hexadecanoyl + H2O <-> H+ + Palmitate + Glycerophosphoglycerol  (cytosol)
   Genes: CDC93084.1

80. Lysophospholipase L2 (2-acylglycerophosphoglycerol, n-C16:0) (rxn08848_c0), EC 3.1.1.5
   2-Acyl-sn-glycero-3-phosphoglycerol hexadecanoyl + H2O <-> H+ + Palmitate + Glycerophosphoglycerol  (cytosol)
   Genes: CDC93084.1

81. Glycerophosphodiester phosphodiesterase (Glycerophosphoglycerol) (rxn08669_c0), EC 3.1.4.46
   Glycerophosphoglycerol + H2O -> H+ + Glycerol-3-phosphate + Glycerol  (cytosol)
   Genes: CDC94642.1 or CDC92599.1

82. Lysophospholipase L1 (2-acylglycerophosphoglycerol, n-C16:1) (periplasm) (rxn08814_c0), EC 3.1.1.5
   1-Acyl-sn-glycero-3-phosphoglycerol hexadec-9-enoyl + H2O <-> H+ + Glycerophosphoglycerol + hexadecenoate  (cytosol)
   Genes: CDC93084.1

83. Lysophospholipase L2 (2-acylglycerophosphoglycerol, n-C12:0) (rxn08845_c0), EC 3.1.1.5
   2-Acyl-sn-glycero-3-phosphoglycerol dodecanoyl + H2O <-> H+ + ddca + Glycerophosphoglycerol  (cytosol)
   Genes: CDC93084.1

84. Lysophospholipase L1 (2-acylglycerophosphoglycerol, n-C12:0) (periplasm) (rxn08810_c0), EC 3.1.1.5
   1-Acyl-sn-glycero-3-phosphoglycerol dodecanoyl + H2O <-> H+ + ddca + Glycerophosphoglycerol  (cytosol)
   Genes: CDC93084.1

85. Lysophospholipase L1 (2-acylglycerophosphoglycerol, n-C18:0) (periplasm) (rxn08815_c0), EC 3.1.1.5
   1-Acyl-sn-glycero-3-phosphoglycerol octadecanoyl + H2O <-> H+ + ocdca + Glycerophosphoglycerol  (cytosol)
   Genes: CDC93084.1

86. Lysophospholipase L2 (2-acylglycerophosphoglycerol, n-C18:0) (rxn08850_c0), EC 3.1.1.5
   2-Acyl-sn-glycero-3-phosphoglycerol octadecanoyl + H2O <-> H+ + ocdca + Glycerophosphoglycerol  (cytosol)
   Genes: CDC93084.1

87. Lysophospholipase L1 (2-acylglycerophosphoglycerol, n-C14:1) (periplasm) (rxn08812_c0), EC 3.1.1.5
   1-Acyl-sn-glycero-3-phosphoglycerol tetradec-7-enoyl + H2O <-> H+ + Glycerophosphoglycerol + tetradecenoate  (cytosol)
   Genes: CDC93084.1

88. Lysophospholipase L2 (2-acylglycerophosphoglycerol, n-C14:0) (rxn08846_c0), EC 3.1.1.5
   2-Acyl-sn-glycero-3-phosphoglycerol tetradecanoyl + H2O <-> H+ + Glycerophosphoglycerol + Myristic acid  (cytosol)
   Genes: CDC93084.1

89. Lysophospholipase L2 (2-acylglycerophosphoglycerol, n-C18:1) (rxn08851_c0), EC 3.1.1.5
   2-Acyl-sn-glycero-3-phosphoglycerol octadec-11-enoyl + H2O <-> H+ + Glycerophosphoglycerol + octadecenoate  (cytosol)
   Genes: CDC93084.1

90. Lysophospholipase L1 (2-acylglycerophosphoglycerol, n-C14:0) (periplasm) (rxn08811_c0), EC 3.1.1.5
   1-Acyl-sn-glycero-3-phosphoglycerol tetradecanoyl + H2O <-> H+ + Glycerophosphoglycerol + Myristic acid  (cytosol)
   Genes: CDC93084.1

91. Lysophospholipase L1 (2-acylglycerophosphoglycerol, n-C18:1) (periplasm) (rxn08816_c0), EC 3.1.1.5
   1-Acyl-sn-glycero-3-phosphoglycerol octadec-11-enoyl + H2O <-> H+ + Glycerophosphoglycerol + octadecenoate  (cytosol)
   Genes: CDC93084.1

92. Lysophospholipase L2 (2-acylglycerophosphoglycerol, n-C16:1) (rxn08849_c0), EC 3.1.1.5
   2-Acyl-sn-glycero-3-phosphoglycerol hexadec-9-enoyl + H2O <-> H+ + Glycerophosphoglycerol + hexadecenoate  (cytosol)
   Genes: CDC93084.1

93. Lysophospholipase L2 (2-acylglycerophosphoethanolamine, n-C16:1) (rxn08842_c0), EC 3.1.1.5
   2-Acyl-sn-glycero-3-phosphoethanolamine hexadec-9-enoyl + H2O <-> H+ + Glycerophosphoethanolamine + hexadecenoate  (cytosol)
   Genes: CDC93084.1

94. Lysophospholipase L1 (2-acylglycerophosphoethanolamine, n-C14:1) (periplasm) (rxn08805_c0), EC 3.1.1.5
   1-Acyl-sn-glycero-3-phosphoethanolamine tetradec-7-enoyl + H2O <-> H+ + Glycerophosphoethanolamine + tetradecenoate  (cytosol)
   Genes: CDC93084.1

95. 1-tetradecanoyl-sn-glycerol 3-phosphate O-acyltransferase (n-C14:0) (rxn08084_c0), EC 2.3.1.51
   Myristoyl-ACP + 1-tetradecanoyl-sn-glycerol 3-phosphate + H+ -> ACP + 1,2-ditetradecanoyl-sn-glycerol 3-phosphate  (cytosol)
   Genes: CDC94652.1 or CDC94366.1

96. CDP-diacylglycerol synthetase (n-C14:0) (rxn08307_c0), EC 2.7.7.41
   CTP + 1,2-ditetradecanoyl-sn-glycerol 3-phosphate -> PPi + H+ + CDP-1,2-ditetradecanoylglycerol  (cytosol)
   Genes: CDC92008.1